De Novo Triacylglycerol Biosynthesis TG(22:0/15:0/22:0) (SMP0019500, PW020375)

Organism: Homo sapiens
Category: Metabolic

Steps
1. NADH + Dihydroxyacetone phosphate + Hydrogen Ion => NAD + Glycerol 3-phosphate; catalysed by Glycerol-3-phosphate dehydrogenase [NAD(+)], cytoplasmic (GPD1)
2. Docosanoyl-CoA + Glycerol 3-phosphate => Coenzyme A + LPA(22:0/0:0); catalysed by Glycerol-3-phosphate acyltransferase 1, mitochondrial (GPAM)
3. Pentadecanoyl-CoA + LPA(22:0/0:0) => Coenzyme A + PA(22:0/15:0); catalysed by 1-acyl-sn-glycerol-3-phosphate acyltransferase alpha (AGPAT1)
4. Water + PA(22:0/15:0) => DG(22:0/15:0/0:0) + Phosphate; catalysed by Phosphatidate phosphatase LPIN1 (LPIN1)
5. DG(22:0/15:0/0:0) + Docosanoyl-CoA => Coenzyme A + TG(22:0/15:0/22:0); catalysed by Diacylglycerol O-acyltransferase 1 (DGAT1)

Linked pathways
Glycolysis via Dihydroxyacetone phosphate

Proteins
Glycerol-3-phosphate acyltransferase 1, mitochondrial (GPAM, Q9HCL2); Glycerol-3-phosphate dehydrogenase [NAD(+)], cytoplasmic (GPD1, P21695); 1-acyl-sn-glycerol-3-phosphate acyltransferase alpha (AGPAT1, Q99943); Diacylglycerol O-acyltransferase 1 (DGAT1, O75907); Phosphatidate phosphatase LPIN1 (LPIN1, Q14693)

Metabolites
Coenzyme A; DG(22:0/15:0/0:0); Dihydroxyacetone phosphate; Docosanoyl-CoA; Glycerol 3-phosphate; Hydrogen Ion; LPA(22:0/0:0); NAD; NADH; PA(22:0/15:0); Pentadecanoyl-CoA; Phosphate; TG(22:0/15:0/22:0); Water

Description
A triglyceride (TG, triacylglycerol, TAG, or triacylglyceride) is an ester derived from glycerol and three fatty acids. Triglycerides are the main constituents of body fat in humans and other animals, as well as vegetable fat. They are also present in the blood to enable the bidirectional transference of adipose fat and blood glucose from the liver, and are a major component of human skin oils. (Wikipedia) De novo biosynthesis of triglycerides is also known as the phosphatidic acid pathway, and it is mainly associated with the liver and adipose tissue. All membrane-localized enzymes are coloured dark green in the image. First, dihydroxyacetone phosphate (or glycerone phosphate) from glycolysis is used by the cytosolic enzyme glycerol-3-phosphate dehydrogenase [NAD(+)] to synthesize sn-glycerol 3-phosphate. Second, the mitochondrial outer membrane enzyme glycerol-3-phosphate acyltransferase esterifies an acyl-group to the sn-1 position of sn-glycerol 3-phosphate to form 1-acyl-sn-glycerol 3-phosphate (lysophosphatidic acid or LPA). The next three steps are localized to the endoplasmic reticulum membrane. The enzyme 1-acyl-sn-glycerol-3-phosphate acyltransferase converts LPA into phosphatidic acid (1,2-diacyl-sn-glycerol 3-phosphate) by esterifying an acyl-group to the sn-2 position of the glycerol backbone. Next, magnesium-dependent phosphatidate phosphatase catalyzes the conversion of phosphatidic acid into diacylglycerol. Last, the enzyme diacylglycerol O-acyltransferase synthesizes triacylglycerol from diacylglycerol and a fatty acyl-CoA.

References
PMID 18238778, PMID 21873652, PMID 16214399, PMID 8944226, PMID 24549054, PMID 7772607, PMID 14702039, PMID 17974005